One subsystem of Peptoniphilus_3 (cgj-tang/MAMBO_MCMC_run), a genome-scale metabolic model of an organism or community that the file does not name: 27 reactions and 3 genes.
The model file names no subsystems; reactions are grouped by the subsystem or pathway that their identifiers have in BiGG, VMH, KEGG or MetaCyc, so a group may be only a fragment of its pathway.

- H+ + L-Threonine phosphate => CO2 + (R)-1-Aminopropan-2-yl phosphate in the cytosol_0. L-threonine-O-3-phosphate carboxy-lyase (EC 4.1.1.81), encoded by kb|g.2465.peg.1387.
- ATP + L-Glutamate + H+ + tRNA-Glu => PPi + AMP + L-Glutamyl-tRNA-Glu in the cytosol_0. L-Glutamate:tRNA(Glu) ligase (AMP-forming) (EC 6.1.1.17, 6.1.1.24), encoded by kb|g.2465.peg.730.
- ATP + Cobinamide => Triphosphate + Adenosyl cobinamide in the cytosol_0. ATP:cobinamide Cobeta-adenosyltransferase (EC 2.5.1.17), encoded by unknown gene.
- Triphosphate + Adenosyl cobyrinate diamide => ATP + Cob(I)yrinate diamide in the cytosol_0. ATP:cob(I)yrinic acid-a,c-diamide Cobeta-adenosyltransferase (EC 2.5.1.17), encoded by unknown gene.
- ATP + Adenosyl cobinamide => ADP + H+ + Adenosyl cobinamide phosphate in the cytosol_0. Adenosyl cobinamide kinase (EC 2.7.1.156), encoded by unknown gene.
- GTP + H+ + Adenosyl cobinamide phosphate => PPi + Adenosylcobinamide-GDP in the cytosol_0. Adenosyl cobinamide phosphate guanyltransferase (EC 2.7.7.62), encoded by unknown gene.
- alpha-Ribazole + Adenosylcobinamide-GDP => GMP + Calomide in the cytosol_0. Adenosylcobalamin 5'-phosphate synthase (EC 2.7.8.26), encoded by unknown gene.
- ADP + Phosphate + H+ + Adenosyl cobinamide => ATP + 1-Aminopropan-2-ol + Adenosylcobyric acid in the cytosol_0. adenosylcobyric acid:(R)-1-aminopropan-2-ol ligase (ADP-forming) (EC 6.3.1.10), encoded by unknown gene.
- 4 ADP + 4 Phosphate + 4 L-Glutamate + 4 H+ + Adenosylcobyric acid => 4 H2O + 4 ATP + 4 L-Glutamine + Adenosyl cobyrinate diamide in the cytosol_0. adenosylcobyric acid synthase (glutamine-hydrolysing) (EC 6.3.5.10), encoded by unknown gene.
- ADP + Phosphate + 2 H+ + Cob(II)yrinate diamide => H2O + ATP + Co2+ + Hydrogenobyrinate diamide in the cytosol_0. cobaltochelatase (EC 6.6.1.2), encoded by unknown gene.
- Hydrogenobyrinate => H+ + Precorrin 8 in the cytosol_0. Precorrin 8X 11,12-methylmutase (EC 5.4.1.2, 5.4.99.61), encoded by unknown gene.
- CO2 + 2 S-Adenosyl-homocysteine + 2 H+ + Precorrin 8 => 2 S-Adenosyl-L-methionine + Precorrin 6B in the cytosol_0. S-Adenosyl-L-methionine:1-precorrin-6Y C5,15-methyltransferase (EC 2.1.1.132), encoded by unknown gene.
- 2 S-Adenosyl-L-methionine + UroporphyrinogenIII => 2 S-Adenosyl-homocysteine + 2 H+ + Precorrin 2 in the cytosol_0. S-Adenosyl-L-methionine:uroporphyrin-III C-methyltransferase (EC 2.1.1.107), encoded by unknown gene.
- S-Adenosyl-homocysteine + 2 H+ + Precorrin 4 => S-Adenosyl-L-methionine + Precorrin 3B in the cytosol_0. S-Adenosyl-L-methionine:precorrin-3B C17-methyltransferase (EC 2.1.1.131), encoded by unknown gene.
- S-Adenosyl-homocysteine + Acetate + 2 H+ + Precorrin 6A => H2O + S-Adenosyl-L-methionine + Precorrin 5 in the cytosol_0. Precorrin 5 <=> Precorrin 6X (EC 2.1.1.152), encoded by unknown gene.
- S-Adenosyl-homocysteine + H+ + Precorrin 5 => S-Adenosyl-L-methionine + Precorrin 4 in the cytosol_0. S-adenosyl-L-methionine:precorrin-4 C11 methyltransferase (EC 2.1.1.133), encoded by unknown gene.
- S-Adenosyl-homocysteine + Precorrin 3A => S-Adenosyl-L-methionine + H+ + Precorrin 2 in the cytosol_0. S-Adenosyl-L-methionine:precorrin-4 C20-methyltransferase (EC 2.1.1.130), encoded by unknown gene.
- NAD + Precorrin 2 => NADH + H+ + Sirohydrochlorin in the cytosol_0. S-Adenosyl-L-methionine:uroporphyrin-III C-methyltransferase (EC 1.3.1.76), encoded by unknown gene.
- Sirohydrochlorin + Fe2+ => 2 H+ + Siroheme in the cytosol_0. S-Adenosyl-L-methionine:uroporphyrin-III C-methyltransferase (EC 4.99.1.4), encoded by unknown gene.
- NADP + Precorrin 6B => NADPH + H+ + Precorrin 6A in the cytosol_0. precorrin-6Y:NADP+ oxidoreductase (EC 1.3.1.54), encoded by unknown gene.
- Heme + 2 H+ => Protoporphyrin + Fe2+ in the cytosol_0. Protoporphyrin ferro-lyase (EC 4.99.1.1), encoded by unknown gene.
- 6 H2O + 2 Protoporphyrin => 3 O2 + 2 ProtoporphyrinogenIX in the cytosol_0. Protoporphyrinogen-IX:oxygen oxidoreductase (EC 1.3.3.4), encoded by unknown gene.
- 2 H2O + 2 CO2 + ProtoporphyrinogenIX => O2 + 2 H+ + CoproporphyrinogenIII in the cytosol_0. Coproporphyrinogen:oxygen oxidoreductase(decarboxylating) (EC 1.3.3.3), encoded by unknown gene.
- 4 CO2 + CoproporphyrinogenIII => 4 H+ + UroporphyrinogenIII in the cytosol_0. Uroporphyrinogen-III carboxy-lyase (EC 4.1.1.37), encoded by unknown gene.
- O2 + 4 H+ + 4 Fe2+ <=> 2 H2O + 4 fe3 in the cytosol_0. Fe(II):oxygen oxidoreductase (EC 1.16.3.1), encoded by kb|g.2465.peg.830.
- Nicotinate ribonucleotide + Dimethylbenzimidazole => H+ + Niacin + alpha-Ribazole 5'-phosphate in the cytosol_0. Nicotinate-nucleotide:dimethylbenzimidazole (EC 2.4.2.21), encoded by unknown gene.
- H2O + alpha-Ribazole 5'-phosphate => Phosphate + H+ + alpha-Ribazole in the cytosol_0. alpha-ribazole 5-phosphate phosphatase (EC 3.1.3.73), encoded by unknown gene.

Subsystem: Porphyrin and chlorophyll metabolism